SRR9274659.asm1 (Gibbons-Lab/2021_microbiome_course_data): Mannan Metabolism
Organism: an organism or community that the file does not name
3 reactions and 1 gene.
The model file names no subsystems; reactions are grouped by the subsystem or pathway that their identifiers have in BiGG, VMH, KEGG or MetaCyc, so a group may be only a fragment of its pathway.

reaction | equation | compartment | EC | gene rule | PMID
MANA3: Mannase | H2O + Mannotetraose -> D-Mannose + Mannotriose (beta-1,4) | cytosol | - | k141_39_223 | -
MANA2: Mannase | H2O + Mannotriose (beta-1,4) -> D-Mannose + Mannobiose (beta-1,4) | cytosol | - | k141_39_223 | -
MANA1: Mannase | H2O + Mannobiose (beta-1,4) -> 2 D-Mannose | cytosol | - | k141_39_223 | -